Cardiolipin Biosynthesis CL(18:0/22:5(4Z,7Z,10Z,13Z,16Z)/20:3(11Z,14Z,17Z)/18:2(9Z,12Z)) (SMP0651294)

Organism: Rattus norvegicus
Category: Metabolite Pathway / Metabolic

Summary
Cardiolipin (CL) is an important component of the inner mitochondrial membrane where it constitutes about 20% of the total lipid composition. It is essential for the optimal function of numerous enzymes that are involved in mitochondrial energy metabolism (Wikipedia). Cardiolipin biosynthesis occurs mainly in the mitochondria, but there also exists an alternative synthesis route for CDP-diacylglycerol that takes place in the endoplasmic reticulum. This second route may supplement this pathway. All membrane-localized enzymes are coloured dark green in the image. First, dihydroxyacetone phosphate (or glycerone phosphate) from glycolysis is used by the cytosolic enzyme glycerol-3-phosphate dehydrogenase [NAD(+)] to synthesize sn-glycerol 3-phosphate. Second, the mitochondrial outer membrane enzyme glycerol-3-phosphate acyltransferase esterifies an acyl-group to the sn-1 position of sn-glycerol 3-phosphate to form 1-acyl-sn-glycerol 3-phosphate (lysophosphatidic acid or LPA). Third, the enzyme 1-acyl-sn-glycerol-3-phosphate acyltransferase converts LPA into phosphatidic acid (PA or 1,2-diacyl-sn-glycerol 3-phosphate) by esterifying an acyl-group to the sn-2 position of the glycerol backbone. PA is then transferred to the inner mitochondrial membrane to continue cardiolipin synthesis. Fourth, magnesium-dependent phosphatidate cytidylyltransferase catalyzes the conversion of PA into CDP-diacylglycerol. Fifth, CDP-diacylglycerol--glycerol-3-phosphate 3-phosphatidyltransferase synthesizes phosphatidylglycerophosphate (PGP). Sixth, phosphatidylglycerophosphatase and protein-tyrosine phosphatase dephosphorylates PGP to form phosphatidylglycerol (PG). Last, cardiolipin synthase catalyzes the synthesis of cardiolipin by transferring a phosphatidyl group from a second CDP-diacylglycerol to PG. It requires a divalent metal cation cofactor.

References
PMID 15057822, PMID 22673903, PMID 15489334, PMID 15632090